One subsystem of Path2Models BMID000000142663, a genome-scale metabolic model of Glaciecola psychrophila 170: 18 reactions and 10 genes.
The model assigns no subsystems; reactions are grouped by the KEGG pathway of their KEGG reaction, so a group may be only a fragment of its pathway. Arrows are two-way because the pipeline did not curate directions.

reaction | equation | compartment | EC | gene rule | PMID
S-adenosyl-L-methionine:3-polyprenylcatechol 1-O-methyltransferase | H(+) + S-adenosyl-L-homocysteine + 2-Polyprenyl-6-methoxyphenol <-> S-adenosyl-L-methionine + 2-Polyprenyl-6-hydroxyphenol | intracellular | 2.1.1.222 | C427_2527 | -
2-polyprenylphenol,NADPH:oxygen oxidoreductase (6-hydroxylating) | H2O + NADP(+) + 2-Polyprenyl-6-hydroxyphenol <-> H(+) + dioxygen + 2-Polyprenylphenol + NADPH | intracellular | - | C427_0171 | -
R04987 | 3-(all-trans-octaprenyl)benzene-1,2-diol + H2O + NADP(+) <-> H(+) + 2-octaprenylphenol + dioxygen + NADPH | intracellular | 1.14.13.- | C427_0171 | -
4-Hydroxyphenylpyruvate:oxygen oxidoreductase (hydroxylating,decarboxylating) | CO(2) + homogentisate <-> 3-(4-hydroxyphenyl)pyruvate + dioxygen | intracellular | 1.13.11.27 | C427_3162 | -
L-tyrosine:2-oxoglutarate aminotransferase | 2-oxoglutarate + L-tyrosine zwitterion <-> 3-(4-hydroxyphenyl)pyruvate + L-glutamate | intracellular | 2.6.1.1, 2.6.1.5, 2.6.1.57, 2.6.1.9 | C427_1196 or C427_3913 | -
R08775 | H2O + NADP(+) + 2-Polyprenyl-3-methyl-5-hydroxy-6-methoxy-1,4-benzoquinone <-> H(+) + dioxygen + NADPH + 2-Polyprenyl-3-methyl-6-methoxy-1,4-benzoquinone | intracellular | 1.14.13.- | C427_1263 or C427_3266 | -
R08774 | S-adenosyl-L-homocysteine + 2-Polyprenyl-3-methyl-6-methoxy-1,4-benzoquinone <-> S-adenosyl-L-methionine + 2-Polyprenyl-6-methoxy-1,4-benzoquinone | intracellular | 2.1.1.201 | C427_0173 | -
S-adenosyl-L-methionine:3-(all-trans-octaprenyl)benzene-1,2-diol 2-O-methyltransferase | H(+) + 2-methoxy-6-(all-trans-octaprenyl)phenol + S-adenosyl-L-homocysteine <-> S-adenosyl-L-methionine + 3-(all-trans-octaprenyl)benzene-1,2-diol | intracellular | 2.1.1.222, 2.1.1.64 | C427_2527 | -
R08781 | S-adenosyl-L-homocysteine + Ubiquinone <-> S-adenosyl-L-methionine + 2-Polyprenyl-3-methyl-5-hydroxy-6-methoxy-1,4-benzoquinone | intracellular | 2.1.1.114, 2.1.1.64 | C427_2527 | -
R05614 | H(+) + S-adenosyl-L-homocysteine + Ubiquinone-8 <-> S-adenosyl-L-methionine + 5-hydroxy-6-methoxy-3-methyl-2-octaprenyl-1,4-benzoquinone | intracellular | 2.1.1.64 | C427_2527 | -
2-Octaprenyl-3-methyl-6-methoxy-1,4-benzoquinone ,NADPH2:oxygen oxidoreductase | H2O + NADP(+) + 5-hydroxy-6-methoxy-3-methyl-2-octaprenyl-1,4-benzoquinone <-> H(+) + dioxygen + NADPH + 2-Octaprenyl-3-methyl-6-methoxy-1,4-benzoquinone | intracellular | 1.14.13.- | C427_3266 | -
methyltransferase | H(+) + S-adenosyl-L-homocysteine + 2-Octaprenyl-3-methyl-6-methoxy-1,4-benzoquinone <-> S-adenosyl-L-methionine + 6-methoxy-2-octaprenyl-1,4-benzoquinone | intracellular | 2.1.1.163, 2.1.1.201 | C427_0173 | -
R06859 | H(+) + Phylloquinone + S-adenosyl-L-homocysteine <-> S-adenosyl-L-methionine + demethylphylloquinone | intracellular | 2.1.1.163 | C427_0173 | -
S-adenosyl-L-methione:demethylmenaquinone methyltransferase | H(+) + S-adenosyl-L-homocysteine + Menaquinone <-> S-adenosyl-L-methionine + 2-Demethylmenaquinone | intracellular | 2.1.1.163 | C427_0173 | -
R04984 | H(+) + H2O + NADP(+) + 2-Hexaprenyl-3-methyl-5-hydroxy-6-methoxy-1,4-benzoquinone <-> H(+) + dioxygen + NADPH + 2-Hexaprenyl-3-methyl-6-methoxy-1,4-benzoquinone | intracellular | 1.14.13.- | C427_1263 | -
chorismate pyruvate-lyase (4-hydroxybenzoate-forming) | 4-hydroxybenzoate + pyruvate <-> chorismate(2-) | intracellular | 4.1.3.40 | C427_0102 | -
Polyisopentenylpyrolinate:4-hydroxybenzoate nonaprenyltransferase | H(+) + diphosphate(3-) + 4-Hydroxy-3-polyprenylbenzoate <-> 4-hydroxybenzoate + all-trans-Polyprenyl diphosphate | intracellular | 2.5.1.-, 2.5.1.39 | C427_0103 | -
all-trans-octaprenyl-diphosphate:4-hydroxybenzoate 3-octaprenyltransferase | 4-hydroxybenzoate + all-trans-Octaprenyl diphosphate <-> diphosphate(3-) + 4-hydroxy-3-octaprenylbenzoate | intracellular | 2.5.1.-, 2.5.1.39 | C427_0103 | -

Subsystem: Ubiquinone and other terpenoid-quinone biosynthesis